Galactose metabolism in Atopostipes suicloacalis
Subsystem of 180295.0 (lanl/friendlyNets), a genome-scale metabolic model of Atopostipes suicloacalis. It holds 15 reactions and 19 genes.
The model file names no subsystems; reactions are grouped by the subsystem or pathway that their identifiers have in BiGG, VMH, KEGG or MetaCyc, so a group may be only a fragment of its pathway.

1. UDPglucose 4-epimerase (rxn00214_c0), EC 5.1.3.2
   UDP-glucose <-> UDP-galactose  (cytosol)
   Genes: SHE87195.1 or SHE61101.1 or SHE47560.1 or SHE83076.1

2. UDPglucose:alpha-D-galactose-1-phosphate uridylyltransferase (rxn00701_c0), EC 2.7.7.12
   UDP-glucose + D-Galactose 1-phosphate <-> UDP-galactose + Glucose-1-phosphate  (cytosol)
   Genes: SHE84122.1

3. Protein-N(pai)-phosphohistidine:sugar N(pai)-phosphotransferase (rxn06934_c0), EC 2.7.1.69
   Dulcose + Protein N-pros-phosphohistidine <-> Galactitol 1-phosphate + Protein histidine  (cytosol)
   Genes: SHE86652.1 or SHE86617.1

4. N-Acetyl-D-galactosamine 6-phosphate amidohydrolase (rxn03504_c0), EC 3.5.1.25
   N-Acetyl-D-galactosamine 6-phosphate + H2O <-> D-Galactosamine 6-phosphate + Acetate  (cytosol)
   Genes: SHE27425.1

5. a-galactosidase (stachyose) (rxn02596_c0), EC 3.2.1.22
   Stachyose + H2O -> Galactose + Melitose  (cytosol)
   Genes: SHF14656.1

6. melibiose galactohydrolase (rxn00817_c0), EC 3.2.1.22
   Melibiose + H2O <-> D-Glucose + Galactose  (cytosol)
   Genes: SHF14656.1

7. ATP:D-galactose 1-phosphotransferase (rxn00808_c0), EC 2.7.1.6
   ATP + Galactose -> ADP + H+ + D-Galactose 1-phosphate  (cytosol)
   Genes: SHE84078.1

8. UTP:alpha-D-galactose-1-phosphate uridylyltransferase (rxn00355_c0), EC 2.7.7.10
   D-Galactose 1-phosphate + UTP -> PPi + UDP-galactose  (cytosol)
   Genes: SHE84122.1

9. Raffinose galactohydrolase (rxn00818_c0), EC 3.2.1.22
   Melitose + H2O -> Sucrose + Galactose  (cytosol)
   Genes: SHF14656.1

10. sucrose glucohydrolase (rxn00575_c0), EC 3.2.1.10, 3.2.1.20, 3.2.1.48
   Sucrose + H2O -> D-Glucose + D-Fructose  (cytosol)
   Genes: SHF08626.1 or SHF14502.1

11. Lactose 6-phosphate 6-phosphogalactohydrolase (rxn02332_c0), EC 3.2.1.85
   H2O + Lactose-6-phosphate -> beta-D-Glucose + 6-Phospho-D-galactose  (cytosol)
   Genes: SHE56938.1

12. D-Galactose 6-phosphate ketol-isomerase (rxn02318_c0), EC 5.3.1.26
   6-Phospho-D-galactose <-> D-Tagatose 6-phosphate  (cytosol)
   Genes: SHE56767.1 or SHE56799.1

13. ATP:D-tagatose-6-phosphate 1-phosphotransferase (rxn02314_c0), EC 2.7.1.11, 2.7.1.144, 2.7.1.56
   D-Tagatose 6-phosphate + ATP -> D-Tagatose 1,6-biphosphate + ADP + H+  (cytosol)
   Genes: SHF15550.1 or SHE69360.1

14. D-tagatose 1,6-bisphosphate D-glyceraldehyde-3-phosphate-lyase (glycerone-phosphate-forming) (rxn00787_c0), EC 4.1.2.40
   D-Tagatose 1,6-biphosphate <-> Glycerone-phosphate + Glyceraldehyde3-phosphate  (cytosol)
   Genes: SHE69306.1 or SHE56741.1

15. rxn03838 (rxn03838_c0), EC 3.2.1.22
   Manninotriose + H2O -> Galactose + Melibiose  (cytosol)
   Genes: SHF14656.1